UDP-D-glucuronatebiosynthesis(fromless thanigreater thanmyoless than/igreater than-inositol) in an organism or community that the file does not name
Subsystem of PlantCoreMetabolism v1.3.0 (lisa-schoenherr/BHAC_C3_C4_model), a genome-scale metabolic model of an organism or community that the file does not name. It holds 3 reactions.

1. MYO-INOSITOL-OXYGENASE-RXN:Myo-inositol oxygenase (MYO_INOSITOL_OXYGENASE_RXN_c), EC 1.13.99.1
   MYO-INOSITOL + OXYGEN-MOLECULE -> H+ + H2O + GLUCURONATE  (cytoplasm)

2. GLUCURONOKINASE-RXN:Glucuronokinase (GLUCURONOKINASE_RXN_c), EC 2.7.1.43
   GLUCURONATE + ATP -> 0.85 H+ + CPD-510 + ADP  (cytoplasm)

3. 2.7.7.44-RXN:Glucuronate-1-phosphate uridylyltransferase (2.7.7.44_RXN_c)
   0.85 H+ + CPD-510 + UTP <-> UDP-GLUCURONATE + PPi  (cytoplasm)